blankName (saracardoso/Metabolic_Models): Drug metabolism (part 1 of 4)
Organism: Homo sapiens
572 reactions and 55 genes.

1. uptake of 1-OH-midazolam-glucuronide into hepatocytes
   1'-OH-midazolam-glucuronide [extracellular] -> 1'-OH-midazolam-glucuronide [cytosol]
   Evidence: PMID 17498391 Closed in the default model.

2. beta oxidation of 3-S-hydroxy-pravastatin-CoA to tatranor-CoA derivative in hepatocytes, mitochondria, EC 1.3.99.-, 4.2.1.17, 1.1.1.211, 2.3.1.16
   2 CoA + 2 FAD + 2 H2O + 2 NAD+ + 3'-S-hydroxy-pravastatin-CoA -> 2 acetyl-CoA + 2 FADH2 + 2 H+ + 2 NADH + O2 + 3'-S-hydroxy-pravastatin-tetranor-CoA  (mitochondria)
   Genes: ACADVL or HADHA or HADHB
   Evidence: PMID 1680649

3. 3HPVSTETCOAitm
   3'-S-hydroxy-pravastatin-tetranor-CoA [mitochondria] <-> 3'-S-hydroxy-pravastatin-tetranor-CoA [cytosol]

4. 3HPVSTEThc
   H2O + 3'-S-hydroxy-pravastatin-tetranor-CoA -> CoA + H+ + 3'-S-hydroxy-pravastatin-tetranor  (cytosol)

5. efflux of 3-S-hydroxy-pravastatin-tetranor into bile
   ATP [cytosol] + H2O [cytosol] + 3'-S-hydroxy-pravastatin-tetranor [cytosol] -> ADP [cytosol] + H+ [cytosol] + Pi [cytosol] + 3'-S-hydroxy-pravastatin-tetranor [extracellular]
   Genes: ABCC2 or ABCB11 or ABCG2
   Evidence: PMID 16714062, 17177112 Closed in the default model.

6. exit of 3-S-hydroxy-pravastatin-tetranor into hepatic vein
   3'-S-hydroxy-pravastatin-tetranor [cytosol] <-> 3'-S-hydroxy-pravastatin-tetranor [extracellular]
   Evidence: PMID 1680649, 11192473, 9804052, 16714062, 18563955

7. formation of 3-methoxy-acetaminophen in hepatocytes
   SAM + 3-hydroxy-acetaminophen -> H+ + SAH + 3-methoxy-acetaminophen  (cytosol)
   Evidence: PMID 6705983, 3936286, 12418493 Closed in the default model.

8. sulphation of 3-methoxy-acetaminophen in hepatocytes
   PAPS + SAH + 3-methoxy-acetaminophen -> PAP + SAM + sulphate-conjugate-3-methoxy-acetaminophen  (cytosol)
   Evidence: PMID 1026559, 11215692 Closed in the default model.

9. efflux of sulphate-conjugate-3-methoxy-acetaminophen into hepatic vein
   ATP [cytosol] + H2O [cytosol] + sulphate-conjugate-3-methoxy-acetaminophen [cytosol] -> ADP [cytosol] + H+ [cytosol] + Pi [cytosol] + sulphate-conjugate-3-methoxy-acetaminophen [extracellular]
   Evidence: PMID 1026559, 11215692 Closed in the default model.

10. 3MEACMPitr
   3-methoxy-acetaminophen [cytosol] -> 3-methoxy-acetaminophen [endoplasmic reticulum] Closed in the default model.

11. glucuronidation of 3-methoxy-acetaminophen in hepatocytes, EC 2.4.1.17
   SAH + UDP-glucuronate + 3-methoxy-acetaminophen -> SAM + UDP + glucuronide-conjugate of 3-methoxy-acetaminophen  (endoplasmic reticulum)
   Genes: UGT1A6 or UGT1A9 or UGT1A1
   Evidence: PMID 1026559, 11215692 Closed in the default model.

12. efflux of 3-OH-acetaminophen into hepatic vein
   ATP [cytosol] + H2O [cytosol] + 3-hydroxy-acetaminophen [cytosol] -> ADP [cytosol] + H+ [cytosol] + Pi [cytosol] + 3-hydroxy-acetaminophen [extracellular]
   Evidence: PMID 1026559, 11215692 Closed in the default model.

13. oxidation of 3-alpha-iso-pravastatin to 5,6-epoxy-3-alpha-iso-pravastatin in hepatocytes, EC 1.14.13.-
   H+ + NADPH + O2 + 3-alpha-iso-pravastatin -> H2O + NADP+ + 5,6-epoxy-3-alpha-iso-pravastatin  (endoplasmic reticulum)
   Genes: CYP3A4
   Evidence: PMID 9929499, 1680649, 9804052, 11192474 Closed in the default model.

14. 56EPPVSitr
   5,6-epoxy-3-alpha-iso-pravastatin [endoplasmic reticulum] -> 5,6-epoxy-3-alpha-iso-pravastatin [cytosol] Closed in the default model.

15. efflux of 5,6-epoxy-3-alpha-iso-pravastatin into bile
   ATP [cytosol] + H2O [cytosol] + 5,6-epoxy-3-alpha-iso-pravastatin [cytosol] -> ADP [cytosol] + H+ [cytosol] + Pi [cytosol] + 5,6-epoxy-3-alpha-iso-pravastatin [extracellular]
   Genes: ABCC2 or ABCB11 or ABCG2
   Evidence: PMID 16714062, 17177112 Closed in the default model.

16. exit of 5,6-epoxy-3-alpha-iso-pravastatin into hepatic vein
   5,6-epoxy-3-alpha-iso-pravastatin [cytosol] -> 5,6-epoxy-3-alpha-iso-pravastatin [extracellular]
   Evidence: PMID 1680649, 11192473, 9804052, 16714062, 18563955 Closed in the default model.

17. exit of 5-hydroxy-fluvastatin-glucuronide into hepatic vein for excretion in urine
   5-hydroxy-fluvastatin-glucuronide [cytosol] -> 5-hydroxy-fluvastatin-glucuronide [extracellular]
   Evidence: PMID 8104114, 11368292 Closed in the default model.

18. conversion of 6-beta-carboxy simvastatin lactone to acid form, EC 3.1.1.2
   H2O + 6'-beta-carboxy-simvastatin-lactone form -> H+ + 6'-beta-carboxy-simvastatin-acid form  (cytosol)
   Genes: PON3
   Evidence: PMID 1976071, 9321523 Closed in the default model.

19. efflux of 6-beta-carboxy-simvastatin-acid form into bile
   ATP [cytosol] + H2O [cytosol] + 6'-beta-carboxy-simvastatin-acid form [cytosol] -> ADP [cytosol] + H+ [cytosol] + Pi [cytosol] + 6'-beta-carboxy-simvastatin-acid form [extracellular] Closed in the default model.

20. uptake of 6-beta-hydroxy-lovastatin by hepatocytes
   6'-beta-hydroxy-lovastatin lactone form [extracellular] <-> 6'-beta-hydroxy-lovastatin lactone form [cytosol]
   Evidence: PMID 16714062, 19785645

21. conversion of lactone form of 6-beta-hydroxy-lovastatin to acid form, EC 3.1.1.2
   H2O + 6'-beta-hydroxy-lovastatin lactone form -> H+ + 6'-beta-hydroxy-lovastatin-acid form  (cytosol)
   Genes: PON3
   Evidence: PMID 7905377

22. acid catalyzed rearrangement of 6-beta-hydroxy-lovastatin-acid form
   6'-beta-hydroxy-lovastatin-acid form -> 3'-hydroxy-iso-delta-4',5'-hydroxy acid form of lovastatin  (cytosol)
   Evidence: PMID 7905377

23. release of 3-hydroxy-iso-delta-4,5-hydroxy acid form of lovastatin into bile
   ATP [cytosol] + H2O [cytosol] + 3'-hydroxy-iso-delta-4',5'-hydroxy acid form of lovastatin [cytosol] -> ADP [cytosol] + H+ [cytosol] + Pi [cytosol] + 3'-hydroxy-iso-delta-4',5'-hydroxy acid form of lovastatin [extracellular]
   Genes: ABCB1

24. conversion of 6-beta-hydroxy-methyl simvastatin lactone to acid form, EC 3.1.1.2
   H2O + 6'-beta-hydroxy-methyl-simvastatin-lactone form -> H+ + 6'-beta-hydroxy-methyl-simvastatin-acid form  (cytosol)
   Genes: PON3
   Evidence: PMID 1976071, 9321523 Closed in the default model.

25. efflux of 6-beta-hydroxy-methyl-simvastatin-acid into bile
   ATP [cytosol] + H2O [cytosol] + 6'-beta-hydroxy-methyl-simvastatin-acid form [cytosol] -> ADP [cytosol] + H+ [cytosol] + Pi [cytosol] + 6'-beta-hydroxy-methyl-simvastatin-acid form [extracellular] Closed in the default model.

26. uptake of 6-exomethylene-lovastatin by hepatocytes
   6'-exomethylene-lovastatin lactone form [extracellular] <-> 6'-exomethylene-lovastatin lactone form [cytosol]
   Evidence: PMID 16714062, 19785645

27. conversion of lactone form of 6-exomethylene-lovastatin to acid form, EC 3.1.1.2
   H2O + 6'-exomethylene-lovastatin lactone form -> H+ + 6'-exomethylene-lovastatin-acid form  (cytosol)
   Genes: PON3
   Evidence: PMID 9929499, 15772423, 1929403

28. release of 6-exomethylene-lovastatin-acid form into bile
   ATP [cytosol] + H2O [cytosol] + 6'-exomethylene-lovastatin-acid form [cytosol] -> ADP [cytosol] + H+ [cytosol] + Pi [cytosol] + 6'-exomethylene-lovastatin-acid form [extracellular]
   Genes: ABCB1

29. exit of 6-hydroxy-fluvastatin-glucuronide into hepatic vein for excretion in urine
   6-hydroxy-fluvastatin-glucuronide [cytosol] -> 6-hydroxy-fluvastatin-glucuronide [extracellular]
   Evidence: PMID 8104114, 11368292 Closed in the default model.

30. efflux of 6-hydroxy-fluvastatin into bile for excretion into faeces
   ATP [cytosol] + H2O [cytosol] + 6-hydroxy-fluvastatin [cytosol] -> ADP [cytosol] + H+ [cytosol] + Pi [cytosol] + 6-hydroxy-fluvastatin [extracellular] Closed in the default model.

31. oxidation of 3-alpha-iso-pravastatin to 7-hydroxy-3-alpha-iso-pravastatin in hepatocytes, EC 1.14.13.-
   H+ + NADPH + O2 + 3-alpha-iso-pravastatin -> H2O + NADP+ + 7-hydroxy-3-alpha-iso-pravastatin  (endoplasmic reticulum)
   Genes: CYP3A4
   Evidence: PMID 9929499, 1680649, 9804052, 11192474 Closed in the default model.

32. 7HPVSitr
   7-hydroxy-3-alpha-iso-pravastatin [endoplasmic reticulum] -> 7-hydroxy-3-alpha-iso-pravastatin [cytosol] Closed in the default model.

33. efflux of 7-hydroxy-3-alpha-iso-pravastatin into bile
   ATP [cytosol] + H2O [cytosol] + 7-hydroxy-3-alpha-iso-pravastatin [cytosol] -> ADP [cytosol] + H+ [cytosol] + Pi [cytosol] + 7-hydroxy-3-alpha-iso-pravastatin [extracellular]
   Genes: ABCC2 or ABCB11 or ABCG2
   Evidence: PMID 16714062, 17177112 Closed in the default model.

34. exit of 7-hydroxy-3-alpha-iso-pravastatin into hepatic vein
   7-hydroxy-3-alpha-iso-pravastatin [cytosol] -> 7-hydroxy-3-alpha-iso-pravastatin [extracellular]
   Evidence: PMID 1680649, 11192473, 9804052, 16714062, 18563955 Closed in the default model.

35. uptake of allopurinol by the enterocytes
   H+ [extracellular] + allopurinol [extracellular] -> H+ [cytosol] + allopurinol [cytosol]
   Genes: SLC28A3
   Evidence: PMID 17655371 Closed in the default model.

36. oxidation of allopurinol to oxypurinol in hepatocytes, EC 1.17.3.2, 1.2.3.1
   H2O + O2 + allopurinol -> H2O2 + oxypurinol  (cytosol)
   Genes: AOX1 or XDH
   Evidence: PMID 17655371

37. conjugation of oxypurinol to oxypurinol-1-riboside
   oxypurinol + udp-ribose -> H+ + UDP + oxypurinol-1-riboside  (cytosol)
   Evidence: PMID 17655371 Closed in the default model.

38. release of oxypurinol-1-riboside into hepatic vein
   oxypurinol-1-riboside [cytosol] -> oxypurinol-1-riboside [extracellular]
   Evidence: PMID 17655371 Closed in the default model.

39. conjugation of oxypurinol to oxypurinol-7-riboside
   oxypurinol + udp-ribose -> H+ + UDP + oxypurinol-7-riboside  (cytosol)
   Evidence: PMID 17655371 Closed in the default model.

40. release of oxypurinol-7-riboside into hepatic vein
   oxypurinol-7-riboside [cytosol] -> oxypurinol-7-riboside [extracellular]
   Evidence: PMID 17655371 Closed in the default model.

41. uptake of oxypurinol by hepatocytes
   oxypurinol [extracellular] <-> oxypurinol [cytosol]
   Genes: SLC22A7
   Evidence: PMID 17655371

42. release of oxypurinol into portal blood
   H+ [cytosol] + oxypurinol [cytosol] -> H+ [extracellular] + oxypurinol [extracellular]
   Evidence: PMID 17655371 Closed in the default model.

43. uptake of allopurinol by the hepatocytes
   allopurinol [extracellular] <-> allopurinol [cytosol]
   Genes: SLC22A7
   Evidence: PMID 17655371

44. uptake of allopurinol by the enterocytes
   Na+ [extracellular] + allopurinol [extracellular] -> Na+ [cytosol] + allopurinol [cytosol]
   Genes: SLC28A2 or SLC28A1 or SLC28A3
   Evidence: PMID 14625347, 17722647 Closed in the default model.

45. efflux of AM1Ac-cyclosporine into hepatic vein
   AM1Ac (cyclosporine) [cytosol] -> AM1Ac (cyclosporine) [extracellular]
   Evidence: PMID 1788988, 8361996, 8595701, 3276417 Closed in the default model.

46. efflux of AM1c-glucuronide into bile
   ATP [cytosol] + H2O [cytosol] + AM1c-glucuronide (cyclosporine) [cytosol] -> ADP [cytosol] + H+ [cytosol] + Pi [cytosol] + AM1c-glucuronide (cyclosporine) [extracellular]
   Evidence: PMID 8361996, 8595701, 3276417, 1788988 Closed in the default model.

47. release of S-carboxy ibuprofen glucuronide into hepatic vein
   S-carboxy ibuprofen glucuronide [cytosol] -> S-carboxy ibuprofen glucuronide [extracellular]
   Evidence: PMID 9515184 Closed in the default model.

48. de-lactonization of cerivastatin-M31 to cerivastatin-M23 in hepatocytes
   H+ + H2O + SAH + cerivastatin-M31 -> SAM + cerivastatin-M23  (cytosol)
   Evidence: PMID 9172950, 11950779, 15801541 Closed in the default model.

49. efflux of cerivastatin-M23 into bile
   ATP [cytosol] + H2O [cytosol] + cerivastatin-M23 [cytosol] -> ADP [cytosol] + H+ [cytosol] + Pi [cytosol] + cerivastatin-M23 [extracellular]
   Genes: ABCG2 Closed in the default model.

50. exit of cerivastatin-M23 into hepatic vein
   cerivastatin-M23 [cytosol] -> cerivastatin-M23 [extracellular]
   Evidence: PMID 10976657 Closed in the default model.

51. exit of deoxy-fluvastatin-dinor into hepatic vein for excretion in urine
   deoxy-fluvastatin-dinor [cytosol] -> deoxy-fluvastatin-dinor [extracellular]
   Evidence: PMID 8104114, 11368292 Closed in the default model.

52. efflux of N-desisopropyl-fluvastatin into bile for excretion into faeces
   ATP [cytosol] + H2O [cytosol] + N-desisopropyl-fluvastatin [cytosol] -> ADP [cytosol] + H+ [cytosol] + Pi [cytosol] + N-desisopropyl-fluvastatin [extracellular] Closed in the default model.

53. efflux of 31-O-Desmethyl,19-Hydroxy,37, 39-Epoxy-tacrolimus into bile
   ATP [cytosol] + H2O [cytosol] + 31-O-Desmethyl,19-Hydroxy,37, 39-Epoxy-tacrolimus [cytosol] -> ADP [cytosol] + H+ [cytosol] + Pi [cytosol] + 31-O-Desmethyl,19-Hydroxy,37, 39-Epoxy-tacrolimus [extracellular]
   Evidence: PMID 10348790, 17965516, 12190331, 7534100 Closed in the default model.

54. exit of 31-O-Desmethyl,19-Hydroxy,37, 39-Epoxy-tacrolimus into hepatic vein
   31-O-Desmethyl,19-Hydroxy,37, 39-Epoxy-tacrolimus [cytosol] -> 31-O-Desmethyl,19-Hydroxy,37, 39-Epoxy-tacrolimus [extracellular]
   Evidence: PMID 10348790, 17965516, 12190331, 7534100 Closed in the default model.

55. exit of des-isopropyl-dihydro-fluvastatin-tetranor-glucuronide into hepatic vein for excretion in urine
   des-isopropyl-dihydro-fluvastatin-tetranor-glucuronide [cytosol] -> des-isopropyl-dihydro-fluvastatin-tetranor-glucuronide [extracellular]
   Evidence: PMID 8104114, 11368292 Closed in the default model.

56. exit of des-isopropyl-dihydro-fluvastatin-tetranor into hepatic vein for excretion in urine
   des-isopropyl-dihydro-fluvastatin-tetranor [cytosol] -> des-isopropyl-dihydro-fluvastatin-tetranor [extracellular]
   Evidence: PMID 8104114, 11368292 Closed in the default model.

57. efflux of glucuronide-conjugate of 3-methoxy-acetaminophen into hepatic vein
   ATP [cytosol] + H2O [cytosol] + glucuronide-conjugate of 3-methoxy-acetaminophen [cytosol] -> ADP [cytosol] + H+ [cytosol] + Pi [cytosol] + glucuronide-conjugate of 3-methoxy-acetaminophen [extracellular]
   Evidence: PMID 1026559, 11215692 Closed in the default model.

58. efflux of glucuronide-thiomethyl-acetaminophen conjugate into hepatic vein
   ATP [cytosol] + H2O [cytosol] + glucuronide-thiomethyl-acetaminophen conjugate [cytosol] -> ADP [cytosol] + H+ [cytosol] + Pi [cytosol] + glucuronide-thiomethyl-acetaminophen conjugate [extracellular]
   Evidence: PMID 1026559, 11215692 Closed in the default model.

59. uptake of ibuprofen-R into hepatocytes
   urate [cytosol] + ibuprofen-R [extracellular] -> urate [extracellular] + ibuprofen-R [cytosol]
   Evidence: PMID 9918568, 21389119, 10462545, 18309312, 12883891 Closed in the default model.

60. thioesterification of ibuprofen_R in hepatocytes, EC 6.2.1.3
   ATP + CoA + ibuprofen-R -> AMP + PPi + ibuprofen-CoA-R form  (cytosol)
   Genes: ACSL1
   Evidence: PMID 10725307, 1859831, 8381432, 18988084 Closed in the default model.

61. chiral conversion of R to S form of iburpofen in hepatocytes, EC 5.1.99.4
   ibuprofen-CoA-R form -> ibuprofen-CoA-S form  (cytosol)
   Genes: AMACR
   Evidence: PMID 8381432, 19949916 Closed in the default model.

62. hydrolysis of ibuprofen-CoA in hepatocytes, EC 3.1.2.2, 3.1.2.27, 3.1.2.-
   H2O + ibuprofen-CoA-S form -> CoA + H+ + ibuprofen-S  (cytosol)
   Genes: ACOT8 or ACOT2 or ACOT11 or ACOT4
   Evidence: PMID 9299485 Closed in the default model.

63. biliary excretion of ibuprofen from hepatocytes
   ATP [cytosol] + H2O [cytosol] + ibuprofen-S [cytosol] -> ADP [cytosol] + H+ [cytosol] + Pi [cytosol] + ibuprofen-S [extracellular]
   Evidence: PMID 20032540 Closed in the default model.

64. uptake of ibuprofen-S into hepatocytes
   urate [cytosol] + ibuprofen-S [extracellular] -> urate [extracellular] + ibuprofen-S [cytosol]
   Evidence: PMID 9918568, 21389119, 10462545, 18309312, 12883891 Closed in the default model.

65. IBUP_Sitr
   ibuprofen-S [cytosol] -> ibuprofen-S [endoplasmic reticulum] Closed in the default model.

66. glucuronidation of ibuprofen in hepatocytes, EC 2.4.1.17
   UDP-glucuronate + ibuprofen-S -> UDP + ibuprofen acyl glucuronide  (endoplasmic reticulum)
   Genes: UGT2B7 or UGT1A9 or UGT1A3
   Evidence: PMID 21862693, 11154740, 10836148, 20926620 Closed in the default model.

67. IBUPGLUCitr
   ibuprofen acyl glucuronide [endoplasmic reticulum] -> ibuprofen acyl glucuronide [cytosol] Closed in the default model.

68. release of iboprofen acyl glucuronides into the portal blood
   ATP [cytosol] + H2O [cytosol] + ibuprofen acyl glucuronide [cytosol] -> ADP [cytosol] + H+ [cytosol] + Pi [cytosol] + ibuprofen acyl glucuronide [extracellular]
   Evidence: PMID 19889793 Closed in the default model.

69. uptake of ibuprofen acyl glucuronide into hepatocytes
   ibuprofen acyl glucuronide [extracellular] -> ibuprofen acyl glucuronide [cytosol] Closed in the default model.

70. oxidation of S-ibuprofen to 1-hydroxy ibuprofen, EC 1.14.13.-
   H+ + NADPH + O2 + ibuprofen-S -> H2O + NADP+ + 1-hydroxy S-ibuprofen  (endoplasmic reticulum)
   Genes: CYP2C9
   Evidence: PMID 12296989 Closed in the default model.

71. glucuronidation of 1-hydroxy ibuprofen, EC 2.4.1.17
   UDP-glucuronate + 1-hydroxy S-ibuprofen -> UDP + 1-hydroxy S-ibuprofen-glucuronide  (endoplasmic reticulum)
   Genes: UGT2B7 or UGT1A9 or UGT1A3
   Evidence: PMID 9515184 Closed in the default model.

72. 1HIBUPGLUitr
   1-hydroxy S-ibuprofen-glucuronide [endoplasmic reticulum] -> 1-hydroxy S-ibuprofen-glucuronide [cytosol] Closed in the default model.

73. release of 1-hydroxy S-ibuprofen-glucuronide into hepatic vein
   1-hydroxy S-ibuprofen-glucuronide [cytosol] -> 1-hydroxy S-ibuprofen-glucuronide [extracellular]
   Evidence: PMID 9515184 Closed in the default model.

74. 1HIBUP_Sitr
   1-hydroxy S-ibuprofen [endoplasmic reticulum] -> 1-hydroxy S-ibuprofen [cytosol] Closed in the default model.

75. release of 1-hydroxy-ibuprofen into hepatic vein
   1-hydroxy S-ibuprofen [cytosol] -> 1-hydroxy S-ibuprofen [extracellular]
   Evidence: PMID 9515184 Closed in the default model.

76. oxidation of S-ibuprofen to 2-hydroxy-ibuprofen in heaptocytes, EC 1.14.13.-, 1.14.14.1
   H+ + NADPH + O2 + ibuprofen-S -> H2O + NADP+ + 2-hydroxy-S-ibuprofen  (endoplasmic reticulum)
   Genes: CYP2C9 or CYP2C8 or CYP3A4 or CYP2C19
   Evidence: PMID 9296349, 12296989, 18787056 Closed in the default model.

77. glucuronidation of S-2-hydroxy ibuprofen, EC 2.4.1.17
   UDP-glucuronate + 2-hydroxy-S-ibuprofen -> UDP + 2-hydroxy S-ibuprofen-glucuronide  (endoplasmic reticulum)
   Genes: UGT2B7 or UGT1A9 or UGT1A3
   Evidence: PMID 9515184 Closed in the default model.

78. 2HIBUPGLUC_Sitr
   2-hydroxy S-ibuprofen-glucuronide [endoplasmic reticulum] -> 2-hydroxy S-ibuprofen-glucuronide [cytosol] Closed in the default model.

79. release of 2-hydroxy S-ibuprofen-glucuronide into hepatic vein
   2-hydroxy S-ibuprofen-glucuronide [cytosol] -> 2-hydroxy S-ibuprofen-glucuronide [extracellular]
   Evidence: PMID 9515184 Closed in the default model.

80. 2HIBUP_Sitr
   2-hydroxy-S-ibuprofen [endoplasmic reticulum] -> 2-hydroxy-S-ibuprofen [cytosol] Closed in the default model.

81. release of S-2-hydroxy-ibuprofen into hepatic vein
   2-hydroxy-S-ibuprofen [cytosol] -> 2-hydroxy-S-ibuprofen [extracellular]
   Evidence: PMID 9515184 Closed in the default model.

82. oxidation of S-ibuprofen to 3-hydroxy-ibuprofen in heaptocytes, EC 1.14.13.-, 1.14.14.1
   H+ + NADPH + O2 + ibuprofen-S -> H2O + NADP+ + 3-hydroxy S-ibuprofen  (endoplasmic reticulum)
   Genes: CYP2C9 or CYP2C8 or CYP3A4 or CYP2C19
   Evidence: PMID 9296349, 18787056 Closed in the default model.

83. glucuronidation of S-3-hydroxy ibuprofen, EC 2.4.1.17
   UDP-glucuronate + 3-hydroxy S-ibuprofen -> UDP + 3-hydroxy S-ibuprofen-glucuronide  (endoplasmic reticulum)
   Genes: UGT2B7 or UGT1A9 or UGT1A3
   Evidence: PMID 9515184 Closed in the default model.

84. 3HIBUPGLUC_Sitr
   3-hydroxy S-ibuprofen-glucuronide [endoplasmic reticulum] -> 3-hydroxy S-ibuprofen-glucuronide [cytosol] Closed in the default model.

85. release of 3-hydroxy S-ibuprofen-glucuronide into hepatic vein
   3-hydroxy S-ibuprofen-glucuronide [cytosol] -> 3-hydroxy S-ibuprofen-glucuronide [extracellular]
   Evidence: PMID 9515184 Closed in the default model.

86. 3HIBUP_Sitr
   3-hydroxy S-ibuprofen [endoplasmic reticulum] -> 3-hydroxy S-ibuprofen [cytosol] Closed in the default model.

87. release of S-3-hydroxy-ibuprofen into hepatic vein
   3-hydroxy S-ibuprofen [cytosol] -> 3-hydroxy S-ibuprofen [extracellular]
   Evidence: PMID 9515184 Closed in the default model.

88. oxidation of S-3-hydroxy ibuprofen to S-carboxy ibuprofen, EC 1.14.13.-
   O2 + 3-hydroxy S-ibuprofen -> H+ + H2O + S-carboxy ibuprofen  (cytosol)
   Genes: CYP2C9
   Evidence: PMID 9515184, 12296989, 9296349 Closed in the default model.

89. release of S-carboxy ibuprofen into hepatic vein
   S-carboxy ibuprofen [cytosol] -> S-carboxy ibuprofen [extracellular]
   Evidence: PMID 9515184 Closed in the default model.

90. CARIBUP_Sitr
   S-carboxy ibuprofen [cytosol] -> S-carboxy ibuprofen [endoplasmic reticulum] Closed in the default model.

91. glucuronidation of S-carboxy ibuprofen, EC 2.4.1.17
   UDP-glucuronate + S-carboxy ibuprofen -> UDP + S-carboxy ibuprofen glucuronide  (endoplasmic reticulum)
   Genes: UGT2B7 or UGT1A9 or UGT1A3
   Evidence: PMID 9515184 Closed in the default model.

92. passive diffusion of ibuprofen_S
   ibuprofen-S [extracellular] -> ibuprofen-S [cytosol]
   Evidence: PMID 20726987 Closed in the default model.

93. taurine conjugation of S-ibuprofen
   taurine + ibuprofen-CoA-S form -> CoA + H+ + taurine conjugate of S-ibuprofen  (cytosol) Closed in the default model.

94. release of taurine conjugate of S-ibuprofen into hepatic vein
   taurine conjugate of S-ibuprofen [cytosol] -> taurine conjugate of S-ibuprofen [extracellular]
   Evidence: PMID 9515184 Closed in the default model.

95. IBUP_Ritr
   ibuprofen-R [cytosol] -> ibuprofen-R [endoplasmic reticulum] Closed in the default model.

96. oxidation of R-ibuprofen to 2-hydroxy-ibuprofen in heaptocytes, EC 1.14.13.-, 1.14.14.1
   H+ + NADPH + O2 + ibuprofen-R -> H2O + NADP+ + 2-hydroxy-R-ibuprofen  (endoplasmic reticulum)
   Genes: CYP2C9 or CYP2C8 or CYP3A4 or CYP2C19
   Evidence: PMID 9296349, 18787056 Closed in the default model.

97. 2HIBUP_Ritr
   2-hydroxy-R-ibuprofen [endoplasmic reticulum] -> 2-hydroxy-R-ibuprofen [cytosol] Closed in the default model.

98. release of R-2-hydroxy-ibuprofen into hepatic vein
   2-hydroxy-R-ibuprofen [cytosol] -> 2-hydroxy-R-ibuprofen [extracellular]
   Evidence: PMID 9515184 Closed in the default model.

99. oxidation of R-ibuprofen to 3-hydroxy-ibuprofen in heaptocytes, EC 1.14.13.-, 1.14.14.1
   H+ + NADPH + O2 + ibuprofen-R -> H2O + NADP+ + 3-hydroxy R-ibuprofen  (endoplasmic reticulum)
   Genes: CYP2C9 or CYP2C8 or CYP3A4 or CYP2C19
   Evidence: PMID 9296349, 18787056 Closed in the default model.

100. 3HIBUP_Ritr
   3-hydroxy R-ibuprofen [endoplasmic reticulum] -> 3-hydroxy R-ibuprofen [cytosol] Closed in the default model.

101. release of R-3-hydroxy-ibuprofen into hepatic vein
   3-hydroxy R-ibuprofen [cytosol] -> 3-hydroxy R-ibuprofen [extracellular]
   Evidence: PMID 9515184 Closed in the default model.

102. oxidation of R-3-hydroxy ibuprofen to R-carboxy ibuprofen, EC 1.14.13.-
   O2 + 3-hydroxy R-ibuprofen -> H+ + H2O + R-carboxy ibuprofen  (cytosol)
   Genes: CYP2C9
   Evidence: PMID 9515184, 12296989, 9296349 Closed in the default model.

103. release of R-carboxy ibuprofen into hepatic vein
   R-carboxy ibuprofen [cytosol] -> R-carboxy ibuprofen [extracellular]
   Evidence: PMID 9515184 Closed in the default model.

104. passive diffusion of ibuprofen_R
   ibuprofen-R [extracellular] -> ibuprofen-R [cytosol]
   Evidence: PMID 20726987 Closed in the default model.

105. uptake of Losartan-E3174 into hepatocytes via diffusion
   Losartan-E3174/ losartan-M6 [extracellular] -> Losartan-E3174/ losartan-M6 [cytosol]
   Evidence: PMID 16029066 Closed in the default model.

106. efflux of Losartan-N1-glucuronide into hepatic vein
   Losartan-N1-glucuronide [cytosol] -> Losartan-N1-glucuronide [extracellular]
   Evidence: PMID 9918907, 16029066, 9518174, 1352222 Closed in the default model.

107. efflux of Losartan-M1 into hepatic vein
   Losartan-M1 [cytosol] -> Losartan-M1 [extracellular]
   Evidence: PMID 9918907, 16029066, 9518174, 1352222 Closed in the default model.

108. efflux of Losartan-M2 into hepatic vein
   Losartan-M2 [cytosol] -> Losartan-M2 [extracellular]
   Evidence: PMID 9918907, 16029066, 9518174, 1352222 Closed in the default model.

109. efflux of Losartan-M4 (glucuronide derivative) into hepatic vein
   Losartan-M4 (glucuronide derivative) [cytosol] -> Losartan-M4 (glucuronide derivative) [extracellular]
   Evidence: PMID 9918907, 16029066, 9518174, 1352222 Closed in the default model.

110. efflux of Losartan-M5 into hepatic vein
   Losartan-M5 [cytosol] -> Losartan-M5 [extracellular]
   Evidence: PMID 9918907, 16029066, 9518174, 1352222 Closed in the default model.

111. uptake of Losartan-N2-glucuronide / Losartan-M7 into hepatocytes via diffusion
   Losartan-N2-glucuronide / Losartan-M7 [extracellular] -> Losartan-N2-glucuronide / Losartan-M7 [cytosol]
   Evidence: PMID 16029066 Closed in the default model.

112. efflux of N-desmethyl-rosuvastatin into bile
   ATP [cytosol] + H2O [cytosol] + N-desmethyl-rosuvastatin [cytosol] -> ADP [cytosol] + H+ [cytosol] + Pi [cytosol] + N-desmethyl-rosuvastatin [extracellular]
   Genes: ABCG2 Closed in the default model.

113. oxidation of nifepine to nitropyridine metabolite in hepatocytes
   NADP+ + nifedipine -> H+ + NADPH + Nitropyridine metabolite of nifedipine  (cytosol)
   Evidence: PMID 3203042, 12814972, 3609112
   MetaNetX MNXR159779 Closed in the default model.

114. exit of nitropyridine metabolite of nifedipine into portal vein
   Nitropyridine metabolite of nifedipine [cytosol] -> Nitropyridine metabolite of nifedipine [extracellular]
   Evidence: PMID 3203042 Closed in the default model.

115. NFDNPYitr
   Nitropyridine metabolite of nifedipine [cytosol] -> Nitropyridine metabolite of nifedipine [endoplasmic reticulum] Closed in the default model.

116. demethylation of nitropyridine metabolite of nifedipine in hepatocytes
   SAH + Nitropyridine metabolite of nifedipine -> SAM + acid metabolite of nifedipine  (endoplasmic reticulum)
   Evidence: PMID 3203042, 12814972, 3609112 Closed in the default model.

117. oxidation of acid metabolite of nifedipine in hepatocytes, EC 1.14.13.-, 1.14.14.1
   H+ + NADPH + O2 + acid metabolite of nifedipine -> H2O + NADP+ + hydroxy metabolite of nifedipine  (endoplasmic reticulum)
   Genes: CYP3A5 or CYP3A4
   Evidence: PMID 3203042, 12814972, 3609112 Closed in the default model.

118. NFDOHitr
   hydroxy metabolite of nifedipine [endoplasmic reticulum] -> hydroxy metabolite of nifedipine [cytosol] Closed in the default model.

119. lactonization of hydroxy metabolite of nifedipine in hepatocytes
   H+ + hydroxy metabolite of nifedipine -> H2O + lactone form of nifedipine  (cytosol)
   Evidence: PMID 3203042, 12814972, 3609112 Closed in the default model.

120. exit of lactone form of nifedipine into portal vein
   lactone form of nifedipine [cytosol] -> lactone form of nifedipine [extracellular]
   Evidence: PMID 3203042 Closed in the default model.

121. exit of hydroxy metabolite of nifedipine into portal vein
   hydroxy metabolite of nifedipine [cytosol] -> hydroxy metabolite of nifedipine [extracellular]
   Evidence: PMID 3203042 Closed in the default model.

122. NFDACitr
   acid metabolite of nifedipine [endoplasmic reticulum] -> acid metabolite of nifedipine [cytosol] Closed in the default model.

123. exit of acid metabolite of nifedipine into portal vein
   acid metabolite of nifedipine [cytosol] -> acid metabolite of nifedipine [extracellular]
   Evidence: PMID 3203042 Closed in the default model.

124. efflux of pitavastatin-M3 into bile
   ATP [cytosol] + H2O [cytosol] + pitavastatin-M3 [cytosol] -> ADP [cytosol] + H+ [cytosol] + Pi [cytosol] + pitavastatin-M3 [extracellular]
   Genes: ABCG2 Closed in the default model.

125. efflux of rosuvastatin-5S-lactone into bile
   ATP [cytosol] + H2O [cytosol] + rosuvastatin-5S-lactone [cytosol] -> ADP [cytosol] + H+ [cytosol] + Pi [cytosol] + rosuvastatin-5S-lactone [extracellular]
   Genes: ABCG2 Closed in the default model.

126. conversion of lactone to open acid form of rosuvastatin, EC 3.1.1.81
   2 H2O + rosuvastatin-5S-lactone -> 2 H+ + rosuvastatin  (cytosol)
   Genes: PON3
   Evidence: PMID 14693307, 11256847, 22108655, 11950779, 15801541 Closed in the default model.

127. efflux of rosuvastatin by BCRP from the enterocytes into lumen
   ATP [cytosol] + H2O [cytosol] + rosuvastatin [cytosol] -> ADP [cytosol] + H+ [cytosol] + Pi [cytosol] + rosuvastatin [extracellular]
   Genes: ABCG2 Closed in the default model.

128. uptake of rosuvastatin by enterocytes
   HCO3- [cytosol] + rosuvastatin [extracellular] -> HCO3- [extracellular] + rosuvastatin [cytosol]
   Genes: SLCO1A2 or SLCO2B1 Closed in the default model.

129. exit of rosuvastatin into hepatic vein
   rosuvastatin [cytosol] -> rosuvastatin [extracellular]
   Evidence: PMID 11256847, 14693307 Closed in the default model.

130. RSVitr
   rosuvastatin [cytosol] -> rosuvastatin [endoplasmic reticulum] Closed in the default model.

131. demethylation of rosuvastatin in hepatocytes, EC 1.14.13.-
   H+ + NADPH + O2 + 2 SAH + rosuvastatin -> H2O2 + NADP+ + 2 SAM + N-desmethyl-rosuvastatin  (endoplasmic reticulum)
   Genes: CYP2C9 or CYP2C19
   Evidence: PMID 14693307, 11256847, 22108655 Closed in the default model.

132. glucuronidation of rosuvastatin in hepatocytes
   2 UDP-glucuronate + rosuvastatin -> 2 UDP + rosuvastatin-glucuronide  (endoplasmic reticulum)
   Evidence: PMID 14693307, 11256847, 22108655 Closed in the default model.

133. spontaneous conversion to rosuvastatin-5S-lactone in hepatocytes
   rosuvastatin-glucuronide -> 2 glucuronate + rosuvastatin-5S-lactone  (endoplasmic reticulum)
   Evidence: PMID 14693307, 11256847, 22108655, 11950779, 15801541 Closed in the default model.

134. beta-glucuronidase of rosuvastatin-glucuronide in hepatocytes
   2 H2O + rosuvastatin-glucuronide -> 2 glucuronate + 2 H+ + rosuvastatin  (endoplasmic reticulum)
   Evidence: PMID 14693307, 11256847, 22108655, 11950779, 15801541 Closed in the default model.

135. efflux of thiomethyl-sulphoxide-acetaminophen-glucuronide into hepatic vein
   ATP [cytosol] + H2O [cytosol] + thiomethyl-sulphoxide-acetaminophen-glucuronide [cytosol] -> ADP [cytosol] + H+ [cytosol] + Pi [cytosol] + thiomethyl-sulphoxide-acetaminophen-glucuronide [extracellular]
   Evidence: PMID 1026559, 11215692 Closed in the default model.

136. 3HPVSCOAitm
   3'-S-hydroxy-pravastatin-CoA [mitochondria] <-> 3'-S-hydroxy-pravastatin-CoA [cytosol]

137. 3HPVSCOAitx
   3'-S-hydroxy-pravastatin-CoA [cytosol] -> 3'-S-hydroxy-pravastatin-CoA [peroxisome] Closed in the default model.

138. beta oxidation of 3-S-hydroxy-pravastatin-CoA to tetranor-CoA in hepatocytes, peroxisomes, EC 1.3.3.6, 4.2.1.17, 1.1.1.35, 2.3.1.16
   2 CoA + 2 H2O + 2 NAD+ + O2 + 3'-S-hydroxy-pravastatin-CoA -> 2 acetyl-CoA + 2 H+ + 2 H2O2 + 2 NADH + 3'-S-hydroxy-pravastatin-tetranor-CoA  (peroxisome)
   Genes: ACAA1 or EHHADH or HSD17B4 or ACOX1
   Evidence: PMID 1680649 Closed in the default model.

139. 3HPVSTETCOAitx
   3'-S-hydroxy-pravastatin-tetranor-CoA [peroxisome] -> 3'-S-hydroxy-pravastatin-tetranor-CoA [cytosol] Closed in the default model.

140. 3ISPVSitr
   3-alpha-iso-pravastatin [endoplasmic reticulum] -> 3-alpha-iso-pravastatin [cytosol] Closed in the default model.

141. efflux of 3-alpha-iso-pravastatin into bile
   ATP [cytosol] + H2O [cytosol] + 3-alpha-iso-pravastatin [cytosol] -> ADP [cytosol] + H+ [cytosol] + Pi [cytosol] + 3-alpha-iso-pravastatin [extracellular]
   Genes: ABCC2 or ABCB11 or ABCG2
   Evidence: PMID 16714062, 17177112 Closed in the default model.

142. uptake of 3-alpha-iso-pravastatin by hepatocytes
   HCO3- [cytosol] + 3-alpha-iso-pravastatin [extracellular] -> HCO3- [extracellular] + 3-alpha-iso-pravastatin [cytosol]
   Genes: SLCO1B1 or SLCO2B1
   Evidence: PMID 17177112 Closed in the default model.

143. 3-alpha-iso-pravastatin exit into portal blood
   3-alpha-iso-pravastatin [cytosol] -> 3-alpha-iso-pravastatin [extracellular]
   Evidence: PMID 11192473 Closed in the default model.

144. 3OHACMPitr
   3-hydroxy-acetaminophen [cytosol] -> 3-hydroxy-acetaminophen [endoplasmic reticulum] Closed in the default model.

145. 5OHFVSGLUitr
   5-hydroxy-fluvastatin-glucuronide [cytosol] -> 5-hydroxy-fluvastatin-glucuronide [endoplasmic reticulum] Closed in the default model.